Carbon fixation in photosynthetic organisms in Escherichia coli (strain ATCC 33849 / DSM 4235 / NCIB 12045 / K12 / DH1)
Subsystem of Path2Models BMID000000142406, a genome-scale metabolic model of Escherichia coli (strain ATCC 33849 / DSM 4235 / NCIB 12045 / K12 / DH1). It holds 20 reactions and 50 genes.
The model assigns no subsystems; reactions are grouped by the KEGG pathway of their KEGG reaction, so a group may be only a fragment of its pathway. Arrows are two-way because the pipeline did not curate directions.

- D-fructofuranose 1,6-bisphosphate(4-) ⇌ D-glyceraldehyde 3-phosphate + glycerone phosphate in the intracellular. D-fructose-1,6-bisphosphate D-glyceraldehyde-3-phosphate-lyase (glycerone-phosphate-forming) (EC 4.1.2.13), encoded by EcDH1_0768 or EcDH1_1560 or MetaCyc_GJMW_579_MONOMER or MetaCyc_GJMW_782_MONOMER or MetaCyc_GJMW_1597_MONOMER or MetaCyc_GJMW_1598_MONOMER or MetaCyc_GJMW_1652_MONOMER or MetaCyc_GJMW_1914_MONOMER or MetaCyc_GJMW_2176_MONOMER or MetaCyc_GJMW_4049_MONOMER.
- H(+) + NADH(2-) + 3-phosphonato-D-glyceroyl phosphate(4-) ⇌ D-glyceraldehyde 3-phosphate + NAD(+) + phosphate in the intracellular. D-glyceraldehyde-3-phosphate:NAD+ oxidoreductase (phosphorylating) (EC 1.2.1.12, 1.2.1.13, 1.2.1.59), encoded by EcDH1_1863 or MetaCyc_GJMW_780_MONOMER.
- glycerone phosphate ⇌ D-glyceraldehyde 3-phosphate in the intracellular. D-glyceraldehyde-3-phosphate aldose-ketose-isomerase (EC 5.3.1.1), encoded by EcDH1_4066 or MetaCyc_GJMW_4164_MONOMER.
- sedoheptulose 7-phosphate(2-) + D-glyceraldehyde 3-phosphate ⇌ D-xylulose 5-phosphate(2-) + D-ribose 5-phosphate in the intracellular. Sedoheptulose-7-phosphate:D-glyceraldehyde-3-phosphate glycolaldehyde transferase (EC 2.2.1.1), encoded by EcDH1_0759 or EcDH1_1205 or MetaCyc_GJMW_773_MONOMER or MetaCyc_GJMW_1234_MONOMER.
- D-ribulose 5-phosphate(2-) ⇌ D-ribose 5-phosphate in the intracellular. D-ribose-5-phosphate aldose-ketose-isomerase (EC 5.3.1.20, 5.3.1.6), encoded by EcDH1_0779 or EcDH1_3901 or MetaCyc_GJMW_793_MONOMER.
- D-xylulose 5-phosphate(2-) ⇌ D-ribulose 5-phosphate(2-) in the intracellular. D-Ribulose-5-phosphate 3-epimerase (EC 5.1.3.1), encoded by EcDH1_0327 or MetaCyc_GJMW_329_MONOMER or MetaCyc_GJMW_1086_MONOMER or MetaCyc_GJMW_1720_MONOMER or MetaCyc_GJMW_3780_MONOMER or MetaCyc_GJMW_3992_MONOMER.
- H(+) + D-ribulose 1,5-bisphosphate(4-) + ADP ⇌ D-ribulose 5-phosphate(2-) + ATP in the intracellular. ATP:D-ribulose-5-phosphate 1-phosphotransferase (EC 2.7.1.19), encoded by EcDH1_0357 or MetaCyc_GJMW_359_MONOMER.
- D-xylulose 5-phosphate(2-) + D-erythrose 4-phosphate(2-) ⇌ D-glyceraldehyde 3-phosphate + beta-D-fructofuranose 6-phosphate(2-) in the intracellular. D-Fructose 6-phosphate:D-glyceraldehyde-3-phosphate glycolaldehyde transferase (EC 2.2.1.1), encoded by EcDH1_0759 or EcDH1_1205 or MetaCyc_GJMW_773_MONOMER or MetaCyc_GJMW_1234_MONOMER.
- H(+) + 3-phosphonato-D-glyceroyl phosphate(4-) + NADPH ⇌ NADP(+) + D-glyceraldehyde 3-phosphate + phosphate in the intracellular. D-glyceraldehyde-3-phosphate:NADP+ oxidoreductase (phosphorylating) (EC 1.2.1.13, 1.2.1.59), encoded by EcDH1_1863.
- CO(2) + pyruvate + NADPH ⇌ NADP(+) + (S)-malate in the intracellular. (S)-Malate:NADP+ oxidoreductase(oxaloacetate-decarboxylating) (EC 1.1.1.38, 1.1.1.39, 1.1.1.40, 4.1.1.3), encoded by EcDH1_1207 or MetaCyc_GJMW_1236_MONOMER.
- H(+) + NADH(2-) + oxaloacetate ⇌ NAD(+) + (S)-malate in the intracellular. (S)-malate:NAD+ oxidoreductase (EC 1.1.1.299, 1.1.1.37, 1.1.1.38), encoded by EcDH1_0470 or MetaCyc_GJMW_479_MONOMER or MetaCyc_GJMW_1189_MONOMER.
- NAD(+) + (S)-malate ⇌ NADH(2-) + CO(2) + pyruvate in the intracellular. (S)-malate:NAD+ oxidoreductase (decarboxylating) (EC 1.1.1.38, 1.1.1.39, 1.1.1.40, 4.1.1.3), encoded by EcDH1_2168 or EcDH1_1207 or MetaCyc_GJMW_1163_MONOMER or MetaCyc_GJMW_2215_MONOMER.
- CO(2) + ADP + phosphoenolpyruvate ⇌ ATP + oxaloacetate in the intracellular. ATP:oxaloacetate carboxy-lyase (transphosphorylating;phosphoenolpyruvate-forming) (EC 4.1.1.49), encoded by EcDH1_0310 or EcDH1_4030 or MetaCyc_GJMW_312_MONOMER.
- H(+) + oxaloacetate + phosphate ⇌ CO(2) + H2O + phosphoenolpyruvate in the intracellular. phosphate:oxaloacetate carboxy-lyase (adding phosphate;phosphoenolpyruvate-forming) (EC 4.1.1.31), encoded by EcDH1_4030 or EcDH1_0310.
- H(+) + oxaloacetate + NADPH ⇌ NADP(+) + (S)-malate in the intracellular. (S)-malate:NADP+ oxidoreductase (EC 1.1.1.299, 1.1.1.82), encoded by EcDH1_0470.
- oxaloacetate + L-glutamate ⇌ 2-oxoglutarate + L-aspartate(1-) in the intracellular. L-Aspartate:2-oxoglutarate aminotransferase (EC 2.6.1.1), encoded by EcDH1_1366 or MetaCyc_GJMW_2766_MONOMER.
- pyruvate + L-glutamate ⇌ 2-oxoglutarate + L-alanine zwitterion in the intracellular. L-Alanine:2-oxoglutarate aminotransferase (EC 2.6.1.2), encoded by EcDH1_1366.
- H2O + D-fructofuranose 1,6-bisphosphate(4-) ⇌ beta-D-fructofuranose 6-phosphate(2-) + phosphate in the intracellular. D-Fructose-1,6-bisphosphate 1-phosphohydrolase (EC 3.1.3.11), encoded by EcDH1_3762 or EcDH1_4060 or EcDH1_1919 or EcDH1_4069 or MetaCyc_GJMW_777_MONOMER or MetaCyc_GJMW_4158_MONOMER.
- D-erythrose 4-phosphate(2-) + glycerone phosphate ⇌ sedoheptulose 1,7-bisphosphate(4-) in the intracellular. Sedoheptulose 1,7-bisphosphate D-glyceraldehyde-3-phosphate-lyase (EC 4.1.2.-, 4.1.2.13), encoded by EcDH1_0768 or EcDH1_1560.
- 3-phosphonato-D-glyceroyl phosphate(4-) + ADP ⇌ 3-phospho-D-glycerate + ATP in the intracellular. ATP:3-phospho-D-glycerate 1-phosphotransferase (EC 2.7.2.3), encoded by EcDH1_0767 or MetaCyc_GJMW_781_MONOMER.

Genes: EcDH1_0768, EcDH1_1560, MetaCyc_GJMW_579_MONOMER, MetaCyc_GJMW_782_MONOMER, MetaCyc_GJMW_1597_MONOMER, MetaCyc_GJMW_1598_MONOMER, MetaCyc_GJMW_1652_MONOMER, MetaCyc_GJMW_1914_MONOMER, MetaCyc_GJMW_2176_MONOMER, MetaCyc_GJMW_4049_MONOMER, EcDH1_1863, MetaCyc_GJMW_780_MONOMER, EcDH1_4066, MetaCyc_GJMW_4164_MONOMER, EcDH1_3762, EcDH1_4060, EcDH1_1919, EcDH1_4069, MetaCyc_GJMW_777_MONOMER, MetaCyc_GJMW_4158_MONOMER, EcDH1_0767, MetaCyc_GJMW_781_MONOMER, EcDH1_0310, EcDH1_4030, MetaCyc_GJMW_312_MONOMER, EcDH1_0470, MetaCyc_GJMW_479_MONOMER, MetaCyc_GJMW_1189_MONOMER, EcDH1_0759, EcDH1_1205, MetaCyc_GJMW_773_MONOMER, MetaCyc_GJMW_1234_MONOMER, EcDH1_0779, EcDH1_3901, MetaCyc_GJMW_793_MONOMER, EcDH1_0327, MetaCyc_GJMW_329_MONOMER, MetaCyc_GJMW_1086_MONOMER, MetaCyc_GJMW_1720_MONOMER, MetaCyc_GJMW_3780_MONOMER, MetaCyc_GJMW_3992_MONOMER, EcDH1_1366, EcDH1_2168, EcDH1_1207, MetaCyc_GJMW_1163_MONOMER, MetaCyc_GJMW_2215_MONOMER, MetaCyc_GJMW_1236_MONOMER, EcDH1_0357, MetaCyc_GJMW_359_MONOMER, MetaCyc_GJMW_2766_MONOMER